A KEGG organism pathway
Organism: Pedobacter sp. D749 (Prokaryotes > Bacteria > Bacteroidota > Pedobacter)
The steps and any description are KEGG's general ones. This genome's genes are matched to them by orthology.
Only part of this genome's gene assignments is listed here.

## Reactions
  D-Mannose 6-phosphate <=> D-Mannose 1-phosphate (R01818, EC 5.4.2.8). Catalysed by phosphomannomutase: glmM (KYH19_12605).
  GDP-mannose => GDP-4-dehydro-6-deoxy-D-mannose. GDP-mannose <=> GDP-4-dehydro-6-deoxy-D-mannose + H2O (R00888, EC 4.2.1.47). Catalysed by GDPmannose 4,6-dehydratase: KYH19_22310.
  D-Fructose 6-phosphate => D-Fructose 1,6-bisphosphate. ATP + D-Fructose 6-phosphate <=> ADP + D-Fructose 1,6-bisphosphate (R00756, EC 2.7.1.11). Catalysed by 6-phosphofructokinase 1: pfkA (KYH19_02100), pfkA (KYH19_20580).
  D-Fructose 1,6-bisphosphate => D-Fructose 6-phosphate. D-Fructose 1,6-bisphosphate + H2O <=> D-Fructose 6-phosphate + Orthophosphate (R00762, EC 3.1.3.11). Catalysed by fructose-1,6-bisphosphatase I: fbp (KYH19_05210).
  D-Fructose 1,6-bisphosphate <=> D-Glyceraldehyde 3-phosphate. D-Fructose 1,6-bisphosphate <=> Glycerone phosphate + D-Glyceraldehyde 3-phosphate (R01068, EC 4.1.2.13). Catalysed by fructose-bisphosphate aldolase, class II: fbaA (KYH19_12565).
  D-Glyceraldehyde 3-phosphate <=> Glycerone phosphate (R01015, EC 5.3.1.1). Catalysed by triosephosphate isomerase (TIM): tpiA (KYH19_10595).
  D-Fructose 1-phosphate <=> Glycerone phosphate + D-Glyceraldehyde (R02568, EC 4.1.2.13). Catalysed by fructose-bisphosphate aldolase, class II: fbaA.
  alpha-D-Glucose <=> D-Fructose (R00878, EC 5.3.1.5). Catalysed by xylose isomerase: xylA (KYH19_21715).
  D-Allose 6-phosphate <=> D-Allulose 6-phosphate (R09030, EC 5.3.1.6). Catalysed by ribose 5-phosphate isomerase B: rpiB (KYH19_23145).

The pathway described above: Fructose and mannose metabolism - Pedobacter sp. D749
KEGG pathway pev00051
Class: Metabolism > Carbohydrate metabolism
